One subsystem of Gut microbiome atlas model msp_0129, a genome-scale metabolic model of [Clostridium] sp. CAG:58 (metagenomic species pangenome msp_0129): 7 reactions.
The model file names no subsystems; reactions are grouped by the subsystem or pathway that their identifiers have in BiGG, VMH, KEGG or MetaCyc, so a group may be only a fragment of its pathway.

reaction | equation | compartment | EC | gene rule | PMID
ATP:pyridoxal 5'-phosphotransferase | ATP + Pyridoxal -> ADP + Pyridoxal phosphate | cytosol | 2.7.1.35 | - | -
ATP:pyridoxal 5'-phosphotransferase | ATP + Pyridoxol -> ADP + Pyridoxine phosphate | cytosol | 2.7.1.35 | - | -
ATP:pyridoxal 5'-phosphotransferase | ATP + PM -> ADP + Pyridoxamine phosphate | cytosol | 2.7.1.35 | - | -
4-phospho-D-erythronate:NAD+ 2-oxidoreductase | NAD + 4-Phosphoerythronate <-> NADH + H+ + 2-Oxo-3-hydroxy-4-phosphobutanoate | cytosol | 1.1.1.290 | - | -
O-Phospho-4-hydroxy-L-threonine phospho-lyase (adding water) | H2O + 4-(Phosphonooxy)-threonine -> Phosphate + H+ + 4-Hydroxy-L-threonine | cytosol | 4.2.3.1 | - | -
NAD-dependent threonine 4-phosphate dehydrogenase | NAD + 4-(Phosphonooxy)-threonine <-> NADH + H+ + 2-Amino-3-oxo-4-phosphonooxybutyrate | cytosol | 1.1.1.262 | - | -
rxn05116 | H+ + 2-Amino-3-oxo-4-phosphonooxybutyrate -> CO2 + 3-Amino-2-oxopropyl phosphate | cytosol | - | - | -

Subsystem: Vitamin B6 metabolism